Reactions with no subsystem in an organism or community that the file does not name (part 110 of 174)
Subsystem of irreversible_cochliobolus_maize_leaf_community (niazchebuet/mazie_CH), a genome-scale metabolic model of an organism or community that the file does not name. It holds 3767 reactions and 3447 genes.

2710. (fwd) (MR00595[n]_FWD)
   Propanoyl-CoA + NAD + Electron-Transferring Flavoprotein -> Acrylyl-CoA + NADH + Etf-Reduced  (nucleus)
   Genes: GRMZM2G110483 or GRMZM2G001415 or GRMZM2G110483 or GRMZM2G020548 or GRMZM2G110483 or GRMZM5G864319 or GRMZM2G110483 or GRMZM2G052389 or GRMZM2G110483 or GRMZM2G052630 or GRMZM2G110483 or GRMZM2G381051 or GRMZM2G110483 or GRMZM2G002959 or GRMZM2G110483 or mlg3 or GRMZM2G110483 or GRMZM2G099666 or GRMZM2G110483 or GRMZM2G419782 or GRMZM2G110483 or GRMZM5G862219 or GRMZM2G110483 or GRMZM2G014136 or GRMZM2G110483 or GRMZM5G820287 or GRMZM2G110483 or GRMZM2G001297 or GRMZM2G110483 or GRMZM2G445791 or GRMZM2G001415 or GRMZM2G020548 or GRMZM2G001415 or GRMZM5G864319 or GRMZM2G001415 or GRMZM2G052389 or GRMZM2G001415 or GRMZM2G052630 or GRMZM2G001415 or GRMZM2G381051 or GRMZM2G001415 or GRMZM2G002959 or GRMZM2G001415 or mlg3 or GRMZM2G001415 or GRMZM2G099666 or GRMZM2G001415 or GRMZM2G419782 or GRMZM2G001415 or GRMZM5G862219 or GRMZM2G001415 or GRMZM2G014136 or GRMZM2G001415 or GRMZM5G820287 or GRMZM2G001415 or GRMZM2G001297 or GRMZM2G001415 or GRMZM2G445791 or GRMZM2G020548 or GRMZM5G864319 or GRMZM2G020548 or GRMZM2G052389 or GRMZM2G020548 or GRMZM2G052630 or GRMZM2G020548 or GRMZM2G381051 or GRMZM2G020548 or GRMZM2G002959 or GRMZM2G020548 or mlg3 or GRMZM2G020548 or GRMZM2G099666 or GRMZM2G020548 or GRMZM2G419782 or GRMZM2G020548 or GRMZM5G862219 or GRMZM2G020548 or GRMZM2G014136 or GRMZM2G020548 or GRMZM5G820287 or GRMZM2G020548 or GRMZM2G001297 or GRMZM2G020548 or GRMZM2G445791 or GRMZM5G864319 or GRMZM2G052389 or GRMZM5G864319 or GRMZM2G052630 or GRMZM5G864319 or GRMZM2G381051 or GRMZM5G864319 or GRMZM2G002959 or GRMZM5G864319 or mlg3 or GRMZM5G864319 or GRMZM2G099666 or GRMZM5G864319 or GRMZM2G419782 or GRMZM5G864319 or GRMZM5G862219 or GRMZM5G864319 or GRMZM2G014136 or GRMZM5G864319 or GRMZM5G820287 or GRMZM5G864319 or GRMZM2G001297 or GRMZM5G864319 or GRMZM2G445791 or GRMZM2G052389 or GRMZM2G052630 or GRMZM2G052389 or GRMZM2G381051 or GRMZM2G052389 or GRMZM2G002959 or GRMZM2G052389 or mlg3 or GRMZM2G052389 or GRMZM2G099666 or GRMZM2G052389 or GRMZM2G419782 or GRMZM2G052389 or GRMZM5G862219 or GRMZM2G052389 or GRMZM2G014136 or GRMZM2G052389 or GRMZM5G820287 or GRMZM2G052389 or GRMZM2G001297 or GRMZM2G052389 or GRMZM2G445791 or GRMZM2G052630 or GRMZM2G381051 or GRMZM2G052630 or GRMZM2G002959 or GRMZM2G052630 or mlg3 or GRMZM2G052630 or GRMZM2G099666 or GRMZM2G052630 or GRMZM2G419782 or GRMZM2G052630 or GRMZM5G862219 or GRMZM2G052630 or GRMZM2G014136 or GRMZM2G052630 or GRMZM5G820287 or GRMZM2G052630 or GRMZM2G001297 or GRMZM2G052630 or GRMZM2G445791 or GRMZM2G381051 or GRMZM2G002959 or GRMZM2G381051 or mlg3 or GRMZM2G381051 or GRMZM2G099666 or GRMZM2G381051 or GRMZM2G419782 or GRMZM2G381051 or GRMZM5G862219 or GRMZM2G381051 or GRMZM2G014136 or GRMZM2G381051 or GRMZM5G820287 or GRMZM2G381051 or GRMZM2G001297 or GRMZM2G381051 or GRMZM2G445791 or GRMZM2G002959 or mlg3 or GRMZM2G002959 or GRMZM2G099666 or GRMZM2G002959 or GRMZM2G419782 or GRMZM2G002959 or GRMZM5G862219 or GRMZM2G002959 or GRMZM2G014136 or GRMZM2G002959 or GRMZM5G820287 or GRMZM2G002959 or GRMZM2G001297 or GRMZM2G002959 or GRMZM2G445791 or mlg3 or GRMZM2G099666 or mlg3 or GRMZM2G419782 or mlg3 or GRMZM5G862219 or mlg3 or GRMZM2G014136 or mlg3 or GRMZM5G820287 or mlg3 or GRMZM2G001297 or mlg3 or GRMZM2G445791 or GRMZM2G099666 or GRMZM2G419782 or GRMZM2G099666 or GRMZM5G862219 or GRMZM2G099666 or GRMZM2G014136 or GRMZM2G099666 or GRMZM5G820287 or GRMZM2G099666 or GRMZM2G001297 or GRMZM2G099666 or GRMZM2G445791 or GRMZM2G419782 or GRMZM5G862219 or GRMZM2G419782 or GRMZM2G014136 or GRMZM2G419782 or GRMZM5G820287 or GRMZM2G419782 or GRMZM2G001297 or GRMZM2G419782 or GRMZM2G445791 or GRMZM5G862219 or GRMZM2G014136 or GRMZM5G862219 or GRMZM5G820287 or GRMZM5G862219 or GRMZM2G001297 or GRMZM5G862219 or GRMZM2G445791 or GRMZM2G014136 or GRMZM5G820287 or GRMZM2G014136 or GRMZM2G001297 or GRMZM2G014136 or GRMZM2G445791 or GRMZM5G820287 or GRMZM2G001297 or GRMZM5G820287 or GRMZM2G445791 or GRMZM2G001297 or GRMZM2G445791

2711. (rev) (MR00595[n]_REV)
   Acrylyl-CoA + NADH + Etf-Reduced -> Propanoyl-CoA + NAD + Electron-Transferring Flavoprotein  (nucleus)
   Genes: GRMZM2G110483 or GRMZM2G001415 or GRMZM2G110483 or GRMZM2G020548 or GRMZM2G110483 or GRMZM5G864319 or GRMZM2G110483 or GRMZM2G052389 or GRMZM2G110483 or GRMZM2G052630 or GRMZM2G110483 or GRMZM2G381051 or GRMZM2G110483 or GRMZM2G002959 or GRMZM2G110483 or mlg3 or GRMZM2G110483 or GRMZM2G099666 or GRMZM2G110483 or GRMZM2G419782 or GRMZM2G110483 or GRMZM5G862219 or GRMZM2G110483 or GRMZM2G014136 or GRMZM2G110483 or GRMZM5G820287 or GRMZM2G110483 or GRMZM2G001297 or GRMZM2G110483 or GRMZM2G445791 or GRMZM2G001415 or GRMZM2G020548 or GRMZM2G001415 or GRMZM5G864319 or GRMZM2G001415 or GRMZM2G052389 or GRMZM2G001415 or GRMZM2G052630 or GRMZM2G001415 or GRMZM2G381051 or GRMZM2G001415 or GRMZM2G002959 or GRMZM2G001415 or mlg3 or GRMZM2G001415 or GRMZM2G099666 or GRMZM2G001415 or GRMZM2G419782 or GRMZM2G001415 or GRMZM5G862219 or GRMZM2G001415 or GRMZM2G014136 or GRMZM2G001415 or GRMZM5G820287 or GRMZM2G001415 or GRMZM2G001297 or GRMZM2G001415 or GRMZM2G445791 or GRMZM2G020548 or GRMZM5G864319 or GRMZM2G020548 or GRMZM2G052389 or GRMZM2G020548 or GRMZM2G052630 or GRMZM2G020548 or GRMZM2G381051 or GRMZM2G020548 or GRMZM2G002959 or GRMZM2G020548 or mlg3 or GRMZM2G020548 or GRMZM2G099666 or GRMZM2G020548 or GRMZM2G419782 or GRMZM2G020548 or GRMZM5G862219 or GRMZM2G020548 or GRMZM2G014136 or GRMZM2G020548 or GRMZM5G820287 or GRMZM2G020548 or GRMZM2G001297 or GRMZM2G020548 or GRMZM2G445791 or GRMZM5G864319 or GRMZM2G052389 or GRMZM5G864319 or GRMZM2G052630 or GRMZM5G864319 or GRMZM2G381051 or GRMZM5G864319 or GRMZM2G002959 or GRMZM5G864319 or mlg3 or GRMZM5G864319 or GRMZM2G099666 or GRMZM5G864319 or GRMZM2G419782 or GRMZM5G864319 or GRMZM5G862219 or GRMZM5G864319 or GRMZM2G014136 or GRMZM5G864319 or GRMZM5G820287 or GRMZM5G864319 or GRMZM2G001297 or GRMZM5G864319 or GRMZM2G445791 or GRMZM2G052389 or GRMZM2G052630 or GRMZM2G052389 or GRMZM2G381051 or GRMZM2G052389 or GRMZM2G002959 or GRMZM2G052389 or mlg3 or GRMZM2G052389 or GRMZM2G099666 or GRMZM2G052389 or GRMZM2G419782 or GRMZM2G052389 or GRMZM5G862219 or GRMZM2G052389 or GRMZM2G014136 or GRMZM2G052389 or GRMZM5G820287 or GRMZM2G052389 or GRMZM2G001297 or GRMZM2G052389 or GRMZM2G445791 or GRMZM2G052630 or GRMZM2G381051 or GRMZM2G052630 or GRMZM2G002959 or GRMZM2G052630 or mlg3 or GRMZM2G052630 or GRMZM2G099666 or GRMZM2G052630 or GRMZM2G419782 or GRMZM2G052630 or GRMZM5G862219 or GRMZM2G052630 or GRMZM2G014136 or GRMZM2G052630 or GRMZM5G820287 or GRMZM2G052630 or GRMZM2G001297 or GRMZM2G052630 or GRMZM2G445791 or GRMZM2G381051 or GRMZM2G002959 or GRMZM2G381051 or mlg3 or GRMZM2G381051 or GRMZM2G099666 or GRMZM2G381051 or GRMZM2G419782 or GRMZM2G381051 or GRMZM5G862219 or GRMZM2G381051 or GRMZM2G014136 or GRMZM2G381051 or GRMZM5G820287 or GRMZM2G381051 or GRMZM2G001297 or GRMZM2G381051 or GRMZM2G445791 or GRMZM2G002959 or mlg3 or GRMZM2G002959 or GRMZM2G099666 or GRMZM2G002959 or GRMZM2G419782 or GRMZM2G002959 or GRMZM5G862219 or GRMZM2G002959 or GRMZM2G014136 or GRMZM2G002959 or GRMZM5G820287 or GRMZM2G002959 or GRMZM2G001297 or GRMZM2G002959 or GRMZM2G445791 or mlg3 or GRMZM2G099666 or mlg3 or GRMZM2G419782 or mlg3 or GRMZM5G862219 or mlg3 or GRMZM2G014136 or mlg3 or GRMZM5G820287 or mlg3 or GRMZM2G001297 or mlg3 or GRMZM2G445791 or GRMZM2G099666 or GRMZM2G419782 or GRMZM2G099666 or GRMZM5G862219 or GRMZM2G099666 or GRMZM2G014136 or GRMZM2G099666 or GRMZM5G820287 or GRMZM2G099666 or GRMZM2G001297 or GRMZM2G099666 or GRMZM2G445791 or GRMZM2G419782 or GRMZM5G862219 or GRMZM2G419782 or GRMZM2G014136 or GRMZM2G419782 or GRMZM5G820287 or GRMZM2G419782 or GRMZM2G001297 or GRMZM2G419782 or GRMZM2G445791 or GRMZM5G862219 or GRMZM2G014136 or GRMZM5G862219 or GRMZM5G820287 or GRMZM5G862219 or GRMZM2G001297 or GRMZM5G862219 or GRMZM2G445791 or GRMZM2G014136 or GRMZM5G820287 or GRMZM2G014136 or GRMZM2G001297 or GRMZM2G014136 or GRMZM2G445791 or GRMZM5G820287 or GRMZM2G001297 or GRMZM5G820287 or GRMZM2G445791 or GRMZM2G001297 or GRMZM2G445791

2712. acyl-CoA electron-transfer flavoprotein 2,3-oxidoreductase (fwd) (R00392[n]_FWD)
   Acyl-CoA + Electron-Transferring Flavoprotein -> Etf-Reduced + 2,3-Dehydroacyl-CoA  (nucleus)
   Genes: GRMZM2G052630 or GRMZM2G001297

2713. acyl-CoA electron-transfer flavoprotein 2,3-oxidoreductase (rev) (R00392[n]_REV)
   Etf-Reduced + 2,3-Dehydroacyl-CoA -> Acyl-CoA + Electron-Transferring Flavoprotein  (nucleus)
   Genes: GRMZM2G052630 or GRMZM2G001297

2714. Cyanohydrin aldehyde-lyase (cyanide-forming) (R01409_mod[p])
   Cyanohydrin -> HCN + Aldehyde  (compartment p)
   Genes: GRMZM2G434500 or GRMZM2G033630

2715. Cyanohydrin aldehyde-lyase (cyanide-forming) (R01409_mod[q])
   Cyanohydrin -> HCN + Aldehyde  (q)
   Genes: GRMZM2G434500 or GRMZM2G033630